AP024503 (sDiegoMart/coralme): Glutamate metabolism
Organism: an organism or community that the file does not name
6 reactions and 7 genes.
The model file names no subsystems; reactions are grouped by the subsystem or pathway that their identifiers have in BiGG, VMH, KEGG or MetaCyc, so a group may be only a fragment of its pathway.

1. Glutaminase, EC 1.4.1.13, 1.4.7.1, 3.5.1.2, 3.5.1.38, 4.3.3.6, 6.3.4.2, 6.3.5.2, 6.3.5.4, 6.3.5.5
   H2O + L-Glutamine -> Ammonium + L-Glutamate  (periplasm)
   Genes: G_PA14_46970 [PproGo58_20030]

2. Glutamine synthetase, EC 6.3.1.2
   ATP + L-Glutamate + Ammonium -> ADP + Phosphate + H+ + L-Glutamine  (cytosol)
   Genes: G_PA14_67600 [PproGo58_03820]

3. Glutaminase, EC 1.4.1.13, 1.4.7.1, 3.5.1.2, 3.5.1.38, 4.3.3.6, 6.3.4.2, 6.3.5.2, 6.3.5.4, 6.3.5.5
   H2O + L-Glutamine -> L-Glutamate + Ammonium  (cytosol)
   Genes: G_PA14_43320 [PproGo58_30960] or G_PA14_46970 [PproGo58_20030]

4. Glutamate Decarboxylase, EC 4.1.1.15, 4.1.1.19
   L-Glutamate + H+ -> CO2 + 4-Aminobutanoate  (cytosol)
   Genes: G_PA14_63990 [PproGo58_06720]

5. Glutamate synthase  NADH2, EC 1.4.1.14, 1.4.1.13
   H+ + NADH + 2-Oxoglutarate + L-Glutamine -> 2 L-Glutamate + NAD+  (cytosol)
   Genes: G_PA14_05750 [PproGo58_24850] or (G_PA14_66560 [PproGo58_04500] and G_PA14_66570 [PproGo58_04490])

6. Glutamate synthase (NADPH), EC 1.4.1.13, 1.4.1.14
   H+ + NADPH + 2-Oxoglutarate + L-Glutamine -> 2 L-Glutamate + NADP+  (cytosol)
   Genes: G_PA14_05750 [PproGo58_24850] or (G_PA14_66560 [PproGo58_04500] and G_PA14_66570 [PproGo58_04490])

Genes: G_PA14_67600, G_PA14_63990, G_PA14_43320, G_PA14_46970, G_PA14_05750, G_PA14_66560, G_PA14_66570